Pathway: Biosynthesis of cofactors - Camponotus floridanus (Florida carpenter ant)
KEGG pathway cfo01240
Organism: Camponotus floridanus (Florida carpenter ant) (Eukaryotes > Animals > Insects > Hymenoptera)
Genes are placed on KEGG's reference pathway by orthology. The organism may not use every step.
Class: Pathway map

Adenine ribonucleotide biosynthesis, IMP => ADP,ATP (module M00049, complete in this genome)
1. IMP => N6-(1,2-Dicarboxyethyl)-AMP. GTP + IMP + L-Aspartate <=> GDP + Orthophosphate + N6-(1,2-Dicarboxyethyl)-AMP (R01135, EC 6.3.4.4). Catalysed by adenylosuccinate synthase: Adss (105249318).
2. N6-(1,2-Dicarboxyethyl)-AMP => AMP. N6-(1,2-Dicarboxyethyl)-AMP <=> Fumarate + AMP (R01083, EC 4.3.2.2). Catalysed by adenylosuccinate lyase: Adsl (105255680).
3. AMP => ADP. ATP + AMP <=> 2 ADP (R00127, EC 2.7.4.3). Catalysed by adenylate kinase: Ak2 (105251581), 105257923, Ak1 (105258438); adenylate kinase: Ak6 (105258116). Alternatively: Nucleoside triphosphate + AMP <=> NDP + ADP (R00333, EC 2.7.4.10). Catalysed by nucleoside-triphosphate--adenylate kinase: Ak3 (105254231).
4. ADP => ATP. ATP + NDP <=> ADP + Nucleoside triphosphate (R00331, EC 2.7.4.6). Catalysed by nucleoside-diphosphate kinase: nmdyn-D7 (105254048), awd (105255036), 105258694.

Pyrimidine ribonucleotide biosynthesis, UMP => UDP/UTP,CDP/CTP (module M00052, complete in this genome)
1. UMP <=> UDP. ATP + UMP <=> ADP + UDP (R00158, EC 2.7.4.14). Catalysed by UMP-CMP kinase: Dak1 (105251862).
2. UDP <=> UTP. ATP + UDP <=> ADP + UTP (R00156, EC 2.7.4.6). Catalysed by nucleoside-diphosphate kinase: nmdyn-D7, awd, 105258694.
3. UTP => CTP. ATP + UTP + Ammonia <=> ADP + Orthophosphate + CTP (R00571, EC 6.3.4.2). Catalysed by CTP synthase: Ctps (105252597). Alternatively: ATP + UTP + L-Glutamine + H2O <=> ADP + Orthophosphate + CTP + L-Glutamate (R00573, EC 6.3.4.2). Catalysed by CTP synthase: Ctps.
4. CTP <=> CDP. ATP + CDP <=> ADP + CTP (R00570, EC 2.7.4.6). Catalysed by nucleoside-diphosphate kinase: nmdyn-D7, awd, 105258694.

C1-unit interconversion, eukaryotes (module M00141, complete in this genome)
1. Tetrahydrofolate => 5,10-Methylenetetrahydrofolate. 5,10-Methylenetetrahydrofolate + Glycine + H2O <=> Tetrahydrofolate + L-Serine (R00945, EC 2.1.2.1). Catalysed by glycine hydroxymethyltransferase: Shmt (105258319).
2. 5,10-Methylenetetrahydrofolate <=> 5,10-Methenyltetrahydrofolate. 5,10-Methylenetetrahydrofolate + NADP+ <=> 5,10-Methenyltetrahydrofolate + NADPH (R01220, EC 1.5.1.5). Catalysed by methylenetetrahydrofolate dehydrogenase (NADP+) / methenyltetrahydrofolate cyclohydrolase / formyltetrahydrofolate synthetase: pug (105252037). Alternatively: 5,10-Methylenetetrahydrofolate + NAD+ <=> 5,10-Methenyltetrahydrofolate + NADH (R01218, EC 1.5.1.15). Catalysed by methylenetetrahydrofolate dehydrogenase(NAD+) / 5,10-methenyltetrahydrofolate cyclohydrolase: Nmdmc (105256248).
3. 5,10-Methenyltetrahydrofolate <=> 10-Formyltetrahydrofolate. 5,10-Methenyltetrahydrofolate + H2O <=> 10-Formyltetrahydrofolate + H+ (R01655, EC 3.5.4.9). Catalysed by methylenetetrahydrofolate dehydrogenase (NADP+) / methenyltetrahydrofolate cyclohydrolase / formyltetrahydrofolate synthetase: pug; methylenetetrahydrofolate dehydrogenase(NAD+) / 5,10-methenyltetrahydrofolate cyclohydrolase: Nmdmc.
4. 10-Formyltetrahydrofolate => Tetrahydrofolate. Tetrahydrofolate + Formate + ATP <=> ADP + Orthophosphate + 10-Formyltetrahydrofolate (R00943, EC 6.3.4.3). Catalysed by methylenetetrahydrofolate dehydrogenase (NADP+) / methenyltetrahydrofolate cyclohydrolase / formyltetrahydrofolate synthetase: pug.

Coenzyme A biosynthesis, pantothenate => CoA (module M00120, complete in this genome)
1. Pantothenate => D-4'-Phosphopantothenate. ATP + Pantothenate <=> ADP + D-4'-Phosphopantothenate (R03018, EC 2.7.1.33). Catalysed by type II pantothenate kinase: fbl (105255118).
2. D-4'-Phosphopantothenate => (R)-4'-Phosphopantothenoyl-L-cysteine. ATP + D-4'-Phosphopantothenate + L-Cysteine <=> AMP + Diphosphate + (R)-4'-Phosphopantothenoyl-L-cysteine (R04230, EC 6.3.2.51). Catalysed by phosphopantothenate---cysteine ligase (ATP): Ppcs (105248320).
3. (R)-4'-Phosphopantothenoyl-L-cysteine => Pantetheine 4'-phosphate. (R)-4'-Phosphopantothenoyl-L-cysteine <=> Pantetheine 4'-phosphate + CO2 (R03269, EC 4.1.1.36). Catalysed by phosphopantothenoylcysteine decarboxylase: Ppcdc (105247806).
4. Pantetheine 4'-phosphate => Dephospho-CoA. ATP + Pantetheine 4'-phosphate <=> Diphosphate + Dephospho-CoA (R03035, EC 2.7.7.3). Catalysed by phosphopantetheine adenylyltransferase / dephospho-CoA kinase: Ppat-Dpck (105257058).
5. Dephospho-CoA => CoA. ATP + Dephospho-CoA <=> ADP + CoA (R00130, EC 2.7.1.24). Catalysed by phosphopantetheine adenylyltransferase / dephospho-CoA kinase: Ppat-Dpck.

Molybdenum cofactor biosynthesis, GTP => molybdenum cofactor (module M00880, complete in this genome)
1. GTP => (8S)-3',8-Cyclo-7,8-dihydroguanosine 5'-triphosphate. GTP + S-Adenosyl-L-methionine + Reduced acceptor <=> (8S)-3',8-Cyclo-7,8-dihydroguanosine 5'-triphosphate + 5'-Deoxyadenosine + L-Methionine + Acceptor (R09394, EC 4.1.99.22). Catalysed by GTP 3',8-cyclase / cyclic pyranopterin monophosphate synthase: Mocs1 (105259252).
2. (8S)-3',8-Cyclo-7,8-dihydroguanosine 5'-triphosphate => Precursor Z. (8S)-3',8-Cyclo-7,8-dihydroguanosine 5'-triphosphate + H2O <=> Precursor Z + Diphosphate (R11372, EC 4.6.1.17). Catalysed by GTP 3',8-cyclase / cyclic pyranopterin monophosphate synthase: Mocs1.
3. Precursor Z => Molybdopterin. Precursor Z + 2 Thiocarboxy-[sulfur-carrier protein] <=> Molybdopterin + 2 Sulfur-carrier protein (R09395, EC 2.8.1.12). Catalysed by molybdopterin synthase catalytic subunit: Mocs2B (105254748).
4. Molybdopterin => Adenylated molybdopterin. ATP + Molybdopterin <=> Diphosphate + Adenylated molybdopterin (R09726, EC 2.7.7.75). Catalysed by gephyrin: 105249699, cin (105251081), 105252050, 105252084, 105255513, 105258393, 105258794, 105258797, 105258802, 105258803, 112639881.
5. Adenylated molybdopterin => Molybdoenzyme molybdenum cofactor. Adenylated molybdopterin + Molybdate <=> Molybdoenzyme molybdenum cofactor + AMP + H2O (R09735, EC 2.10.1.1). Catalysed by gephyrin: 105249699, cin, 105252050, 105252084, 105255513, 105258393, 105258794, 105258797, 105258802, 105258803, 112639881.

Lipoic acid biosynthesis, animals and bacteria, octanoyl-ACP => dihydrolipoyl-H => dihydrolipoyl-E2 (module M00883, complete in this genome)
1. Octanoyl-[acp] => [Glycine cleavage system H]-N6-octanoyl-L-lysine. Octanoyl-[acp] + Glycine cleavage system H <=> [Glycine cleavage system H]-N6-octanoyl-L-lysine + Acyl-carrier protein (R12428, EC 2.3.1.181). Catalysed by lipoyl(octanoyl) transferase 2: Lipt2 (105247846).
2. [Glycine cleavage system H]-N6-octanoyl-L-lysine => Dihydrolipoylprotein. [Glycine cleavage system H]-N6-octanoyl-L-lysine + [Fe-S] cluster scaffold protein carrying a [4Fe-4S]2+ cluster + 2 S-Adenosyl-L-methionine + 2 Reduced [2Fe-2S] ferredoxin + 8 H+ <=> Dihydrolipoylprotein + [Fe-S] cluster scaffold protein + 2 Hydrogen sulfide + 4 Fe2+ + 2 L-Methionine + 2 5'-Deoxyadenosine + 2 Oxidized [2Fe-2S] ferredoxin (R12424, EC 2.8.1.8). Catalysed by lipoyl synthase: Las (105251412).
3. Dihydrolipoylprotein => Enzyme N6-(dihydrolipoyl)lysine. Dihydrolipoylprotein + Lipoyl-carrier protein E2 <=> Glycine cleavage system H + Enzyme N6-(dihydrolipoyl)lysine (R12432, EC 2.3.1.204). Catalysed by lipoyltransferase 1: Lipt1 (105253153).

Glutathione biosynthesis, glutamate => glutathione (module M00118, complete in this genome)
1. L-Glutamate => gamma-L-Glutamyl-L-cysteine. ATP + L-Glutamate + L-Cysteine <=> ADP + Orthophosphate + gamma-L-Glutamyl-L-cysteine (R00894, EC 6.3.2.2). Catalysed by glutamate---cysteine ligase catalytic subunit: Gclc (105254755); glutamate---cysteine ligase regulatory subunit: Gclm (105251392).
2. gamma-L-Glutamyl-L-cysteine => Glutathione. ATP + gamma-L-Glutamyl-L-cysteine + Glycine <=> ADP + Orthophosphate + Glutathione (R00497, EC 6.3.2.3). Catalysed by glutathione synthase: 105252314, 105257902, 112638224.

Heme biosynthesis, plants and bacteria, glutamate => heme (module M00121, partly present)
1. L-Glutamate => L-Glutamyl-tRNA(Glu). tRNA(Glu) + L-Glutamate + ATP <=> L-Glutamyl-tRNA(Glu) + Diphosphate + AMP (R05578, EC 6.1.1.17). Catalysed by glutamyl-tRNA synthetase: GluRS-m (105258765); bifunctional glutamyl/prolyl-tRNA synthetase: GluProRS (105252355).
2. L-Glutamyl-tRNA(Glu) => (S)-4-Amino-5-oxopentanoate. Reaction R04109. No gene is listed for this step.
3. (S)-4-Amino-5-oxopentanoate => 5-Aminolevulinate. Reaction R02272. No gene is listed for this step.
4. 5-Aminolevulinate => Porphobilinogen. Reaction R00036. No gene is listed for this step.
5. Porphobilinogen => Hydroxymethylbilane. 4 Porphobilinogen + H2O <=> Hydroxymethylbilane + 4 Ammonia (R00084, EC 2.5.1.61). Catalysed by hydroxymethylbilane synthase: l(3)02640 (105259277).
6. Hydroxymethylbilane => Uroporphyrinogen III. Hydroxymethylbilane <=> Uroporphyrinogen III + H2O (R03165, EC 4.2.1.75). Catalysed by uroporphyrinogen-III synthase: Uros1 (105249858).
7. Uroporphyrinogen III => Coproporphyrinogen III. Uroporphyrinogen III <=> Coproporphyrinogen III + 4 CO2 (R03197, EC 4.1.1.37). Catalysed by uroporphyrinogen decarboxylase: Urod (105255631).
8. Coproporphyrinogen III => Protoporphyrinogen IX. Coproporphyrinogen III + Oxygen <=> Protoporphyrinogen IX + 2 CO2 + 2 H2O (R03220, EC 1.3.3.3). Catalysed by coproporphyrinogen III oxidase: Coprox (105253796).
9. Protoporphyrinogen IX => Protoporphyrin. Protoporphyrinogen IX + 3 Oxygen <=> Protoporphyrin + 3 Hydrogen peroxide (R03222, EC 1.3.3.4). Catalysed by protoporphyrinogen/coproporphyrinogen III oxidase: Ppox (105256038).
10. Protoporphyrin => Heme. Protoporphyrin + Fe2+ <=> Heme + 2 H+ (R00310, EC 4.98.1.1). Catalysed by protoporphyrin/coproporphyrin ferrochelatase: FeCH (105250412).

Ubiquinone biosynthesis, eukaryotes, 4-hydroxybenzoate + polyprenyl-PP => ubiquinone (module M00128, partly present)
1. 4-Hydroxybenzoate + all-trans-Polyprenyl diphosphate => 4-Hydroxy-3-polyprenylbenzoate. all-trans-Polyprenyl diphosphate + 4-Hydroxybenzoate <=> 4-Hydroxy-3-polyprenylbenzoate + Diphosphate (R05000, EC 2.5.1.39). Catalysed by 4-hydroxybenzoate polyprenyltransferase: Coq2 (105251859).
2. 4-Hydroxy-3-polyprenylbenzoate => 3,4-Dihydroxy-5-polyprenylbenzoate. 4-Hydroxy-3-polyprenylbenzoate + 2 Reduced [2Fe-2S] ferredoxin + Oxygen + 2 H+ <=> 3,4-Dihydroxy-5-polyprenylbenzoate + 2 Oxidized [2Fe-2S] ferredoxin + H2O (R08770, EC 1.14.15.45). Catalysed by 4-hydroxy-3-polyprenylbenzoate 5-hydroxylase / 2-methoxy-6-polyprenylphenol 4-hydroxylase: Coq6 (105254578).
3. 3,4-Dihydroxy-5-polyprenylbenzoate => 3-Methoxy-4-hydroxy-5-polyprenylbenzoate. 3,4-Dihydroxy-5-polyprenylbenzoate + S-Adenosyl-L-methionine <=> 3-Methoxy-4-hydroxy-5-polyprenylbenzoate + S-Adenosyl-L-homocysteine (R08771, EC 2.1.1.114). Catalysed by polyprenyldihydroxybenzoate methyltransferase / 3-demethylubiquinol 3-O-methyltransferase: Coq3 (105257596).
4. 3-Methoxy-4-hydroxy-5-polyprenylbenzoate => 2-Polyprenyl-6-methoxyphenol. Reaction R08772. No gene is listed for this step.
5. 2-Polyprenyl-6-methoxyphenol => 2-Methoxy-6-all-trans-polyprenyl-1,4-benzoquinol. 2-Polyprenyl-6-methoxyphenol + 2 Reduced [2Fe-2S] ferredoxin + Oxygen + 2 H+ <=> 2-Methoxy-6-all-trans-polyprenyl-1,4-benzoquinol + 2 Oxidized [2Fe-2S] ferredoxin + H2O (R13426, EC 1.14.15.46). Catalysed by 4-hydroxy-3-polyprenylbenzoate 5-hydroxylase / 2-methoxy-6-polyprenylphenol 4-hydroxylase: Coq6.
6. 2-Methoxy-6-all-trans-polyprenyl-1,4-benzoquinol => 5-Methoxy-2-methyl-3-(all-trans-polyprenyl)benzene-1,4-diol. S-Adenosyl-L-methionine + 2-Methoxy-6-all-trans-polyprenyl-1,4-benzoquinol <=> S-Adenosyl-L-homocysteine + 5-Methoxy-2-methyl-3-(all-trans-polyprenyl)benzene-1,4-diol (R09737, EC 2.1.1.201). Catalysed by 2-methoxy-6-polyprenyl-1,4-benzoquinol methylase: Coq5 (105254820).
7. 5-Methoxy-2-methyl-3-(all-trans-polyprenyl)benzene-1,4-diol => 2-Polyprenyl-3-methyl-6-methoxy-1,4-benzoquinone. Reaction R13456. No gene is listed for this step.
8. 2-Polyprenyl-3-methyl-6-methoxy-1,4-benzoquinone => 2-Polyprenyl-3-methyl-5-hydroxy-6-methoxy-1,4-benzoquinone. 2-Polyprenyl-3-methyl-6-methoxy-1,4-benzoquinone + NADH + Oxygen <=> 2-Polyprenyl-3-methyl-5-hydroxy-6-methoxy-1,4-benzoquinone + NAD+ + H2O (R13408, EC 1.14.13.253). Catalysed by 3-demethoxyubiquinone 3-hydroxylase (NADH): Coq7 (105250914).
9. 2-Polyprenyl-3-methyl-5-hydroxy-6-methoxy-1,4-benzoquinone => Ubiquinone. 2-Polyprenyl-3-methyl-5-hydroxy-6-methoxy-1,4-benzoquinone + S-Adenosyl-L-methionine <=> Ubiquinone + S-Adenosyl-L-homocysteine (R08781, EC 2.1.1.64). Catalysed by polyprenyldihydroxybenzoate methyltransferase / 3-demethylubiquinol 3-O-methyltransferase: Coq3.

De novo pyrimidine biosynthesis, glutamine (+ PRPP) => UMP (module M00051, partly present)
1. L-Glutamine => Carbamoyl phosphate. 2 ATP + L-Glutamine + HCO3- + H2O <=> 2 ADP + Orthophosphate + L-Glutamate + Carbamoyl phosphate (R00575, EC 6.3.5.5). Catalysed by carbamoyl-phosphate synthase / aspartate carbamoyltransferase / dihydroorotase: rudimentary (105257739).
2. Carbamoyl phosphate => N-Carbamoyl-L-aspartate. Carbamoyl phosphate + L-Aspartate <=> Orthophosphate + N-Carbamoyl-L-aspartate (R01397, EC 2.1.3.2). Catalysed by carbamoyl-phosphate synthase / aspartate carbamoyltransferase / dihydroorotase: rudimentary.
3. N-Carbamoyl-L-aspartate => (S)-Dihydroorotate. (S)-Dihydroorotate + H2O <=> N-Carbamoyl-L-aspartate (R01993, EC 3.5.2.3). Catalysed by carbamoyl-phosphate synthase / aspartate carbamoyltransferase / dihydroorotase: rudimentary.
4. (S)-Dihydroorotate => Orotate. (S)-Dihydroorotate + Quinone <=> Orotate + Hydroquinone (R01868, EC 1.3.5.2). Catalysed by dihydroorotate dehydrogenase: Dhod (105251043).
5. Orotate + 5-Phospho-alpha-D-ribose 1-diphosphate => Orotidine 5'-phosphate. Orotidine 5'-phosphate + Diphosphate <=> Orotate + 5-Phospho-alpha-D-ribose 1-diphosphate (R01870, EC 2.4.2.10). Catalysed by uridine monophosphate synthetase: r-l (105254008).
6. Orotidine 5'-phosphate => UMP. Orotidine 5'-phosphate <=> UMP + CO2 (R00965, EC 4.1.1.23). Catalysed by uridine monophosphate synthetase: r-l.

Ascorbate biosynthesis, animals, glucose-1P => ascorbate (module M00129, partly present)
1. D-Glucose 1-phosphate => UDP-glucose. UTP + D-Glucose 1-phosphate <=> Diphosphate + UDP-glucose (R00289, EC 2.7.7.9). Catalysed by UTP--glucose-1-phosphate uridylyltransferase: UGP (105258261).
2. UDP-glucose => UDP-glucuronate. UDP-glucose + H2O + 2 NAD+ <=> UDP-glucuronate + 2 NADH + 2 H+ (R00286, EC 1.1.1.22). Catalysed by UDPglucose 6-dehydrogenase: sgl (105256067).
3. UDP-glucuronate => beta-D-Glucuronoside. UDP-glucuronate + ROH <=> UDP + beta-D-Glucuronoside (R01383, EC 2.4.1.17). Catalysed by glucuronosyltransferase: 105247907, 105251290, 105252867, 105252869, 105252870, 105256170, 105257337, 105257649, 105258008, 105258351, 105258380, 105258431, 105259400, 112637369, 112637370, 112638090, 112638484, 112639231, 112639232.
4. beta-D-Glucuronoside => D-Glucuronate. H2O + beta-D-Glucuronoside <=> D-Glucuronate + Alcohol (R01478, EC 3.2.1.31). Catalysed by beta-glucuronidase: 105252146.
5. D-Glucuronate => L-Gulonate. L-Gulonate + NADP+ <=> D-Glucuronate + NADPH + H+ (R01481, EC 1.1.1.2). Catalysed by alcohol dehydrogenase (NADP+): 105249321, 105249322.
6. L-Gulonate => L-Gulono-1,4-lactone. Reaction R02933. No gene is listed for this step.
7. L-Gulono-1,4-lactone => Ascorbate. Reaction R03184 then R00647 or R10053. No gene is listed for this step.

Heme biosynthesis, bacteria, glutamyl-tRNA => coproporphyrin III => heme (module M00926, partly present)
1. L-Glutamyl-tRNA(Glu) => (S)-4-Amino-5-oxopentanoate. Reaction R04109. No gene is listed for this step.
2. (S)-4-Amino-5-oxopentanoate => 5-Aminolevulinate. Reaction R02272. No gene is listed for this step.
3. 5-Aminolevulinate => Porphobilinogen. Reaction R00036. No gene is listed for this step.
4. Porphobilinogen => Hydroxymethylbilane. Reaction R00084 (l(3)02640), as in step 5 of module M00121.
5. Hydroxymethylbilane => Uroporphyrinogen III. Reaction R03165 (Uros1), as in step 6 of module M00121.
6. Uroporphyrinogen III => Coproporphyrinogen III. Reaction R03197 (Urod), as in step 7 of module M00121.
7. Coproporphyrinogen III => Coproporphyrin III. Coproporphyrinogen III + 3 Oxygen <=> Coproporphyrin III + 3 Hydrogen peroxide (R04178, EC 1.3.3.15). Catalysed by protoporphyrinogen/coproporphyrinogen III oxidase: Ppox.
8. Coproporphyrin III => Fe-coproporphyrin III. Fe-coproporphyrin III + 2 H+ <=> Coproporphyrin III + Fe2+ (R11329, EC 4.99.1.9). Catalysed by protoporphyrin/coproporphyrin ferrochelatase: FeCH.
9. Fe-coproporphyrin III => Heme. Reaction R11522. No gene is listed for this step.

NAD biosynthesis, tryptophan => quinolinate => NAD (module M00912, partly present)
1. L-Tryptophan => L-Formylkynurenine. L-Tryptophan + Oxygen <=> L-Formylkynurenine (R00678, EC 1.13.11.11). Catalysed by tryptophan 2,3-dioxygenase: vermilion (105256711).
2. L-Formylkynurenine => L-Kynurenine. L-Formylkynurenine + H2O <=> Formate + L-Kynurenine (R01959, EC 3.5.1.9). Catalysed by arylformamidase: KFase (105253611).
3. L-Kynurenine => 3-Hydroxy-L-kynurenine. L-Kynurenine + Oxygen + NADPH + H+ <=> 3-Hydroxy-L-kynurenine + NADP+ + H2O (R01960, EC 1.14.13.9). Catalysed by kynurenine 3-monooxygenase: cn (105252320).
4. 3-Hydroxy-L-kynurenine => 3-Hydroxyanthranilate. Reaction R02668. No gene is listed for this step.
5. 3-Hydroxyanthranilate => 2-Amino-3-carboxymuconate semialdehyde. Reaction R02665. No gene is listed for this step.
6. 2-Amino-3-carboxymuconate semialdehyde => Quinolinate. Quinolinate + H2O <=> 2-Amino-3-carboxymuconate semialdehyde (R04293). Non-enzymatic.
7. Quinolinate => Nicotinate D-ribonucleotide. Reaction R03348. No gene is listed for this step.
8. Nicotinate D-ribonucleotide => Deamino-NAD+. ATP + Nicotinate D-ribonucleotide <=> Diphosphate + Deamino-NAD+ (R03005, EC 2.7.7.1, 2.7.7.18). Catalysed by nicotinamide mononucleotide adenylyltransferase: Nmnat (105250447).
9. Deamino-NAD+ => NAD+. ATP + Deamino-NAD+ + L-Glutamine + H2O <=> AMP + Diphosphate + NAD+ + L-Glutamate (R00257, EC 6.3.5.1). Catalysed by NAD+ synthase (glutamine-hydrolysing): Nadsyn (105258363).

Lipoic acid biosynthesis, plants and bacteria, octanoyl-ACP => dihydrolipoyl-E2/H (module M00881, partly present)
1. Octanoyl-[acp] => [Lipoyl-carrier protein E2]-N6-octanoyl-L-lysine. Octanoyl-[acp] + Lipoyl-carrier protein E2 <=> [Lipoyl-carrier protein E2]-N6-octanoyl-L-lysine + Acyl-carrier protein (R12427, EC 2.3.1.181). Catalysed by lipoyltransferase 1: Lipt1.
2. [Lipoyl-carrier protein E2]-N6-octanoyl-L-lysine => Enzyme N6-(dihydrolipoyl)lysine. [Lipoyl-carrier protein E2]-N6-octanoyl-L-lysine + [Fe-S] cluster scaffold protein carrying a [4Fe-4S]2+ cluster + 2 S-Adenosyl-L-methionine + 2 Reduced [2Fe-2S] ferredoxin + 8 H+ <=> Enzyme N6-(dihydrolipoyl)lysine + [Fe-S] cluster scaffold protein + 2 Hydrogen sulfide + 4 Fe2+ + 2 L-Methionine + 2 5'-Deoxyadenosine + 2 Oxidized [2Fe-2S] ferredoxin (R12423, EC 2.8.1.8). Catalysed by lipoyl synthase: Las.
3. From the substrate of step 1: Octanoyl-[acp] => [Glycine cleavage system H]-N6-octanoyl-L-lysine. Reaction R12428 (Lipt2), as in step 1 of module M00883.
4. [Glycine cleavage system H]-N6-octanoyl-L-lysine => Dihydrolipoylprotein. Reaction R12424 (Las), as in step 2 of module M00883.

Further reactions
  Malonyl-[acp] methyl ester => 3-Ketoglutaryl-[acp] methyl ester. Malonyl-[acp] methyl ester + Malonyl-[acyl-carrier protein] <=> 3-Ketoglutaryl-[acp] methyl ester + CO2 + Acyl-carrier protein (R10115, EC 2.3.1.179). Catalysed by 3-oxoacyl-[acyl-carrier-protein] synthase II: 105255441, 105259556, 112638076, 112638626, 112638687, 112639846.
  Glutaryl-[acp] methyl ester => 3-Ketopimeloyl-[acp] methyl ester. Glutaryl-[acp] methyl ester + Malonyl-[acyl-carrier protein] <=> 3-Ketopimeloyl-[acp] methyl ester + CO2 + Acyl-carrier protein (R10119, EC 2.3.1.179). Catalysed by 3-oxoacyl-[acyl-carrier-protein] synthase II: 105255441, 105259556, 112638076, 112638626, 112638687, 112639846.
  Riboflavin => FMN. ATP + Riboflavin <=> ADP + FMN (R00549, EC 2.7.1.26). Catalysed by riboflavin kinase: Rfk (105249972).
  FMN => FAD. ATP + FMN <=> Diphosphate + FAD (R00161, EC 2.7.7.2). Catalysed by FAD synthetase: 105259033, 105259296.
  5-Methoxy-2-methyl-3-(all-trans-polyprenyl)benzene-1,4-diol => 3-Demethylubiquinol. 5-Methoxy-2-methyl-3-(all-trans-polyprenyl)benzene-1,4-diol + Reduced acceptor + Oxygen <=> 3-Demethylubiquinol + Acceptor + H2O (R12067, EC 1.14.99.60). Catalysed by 3-demethoxyubiquinol 3-hydroxylase: Coq7.
  Cob(II)yrinate a,c diamide => Adenosyl cobyrinate a,c diamide. 2 ATP + 2 Cob(II)yrinate a,c diamide + [Reduced NADPH---hemoprotein reductase] <=> 2 Triphosphate + 2 Adenosyl cobyrinate a,c diamide + [Oxidized NADPH---hemoprotein reductase] (R12184, EC 2.5.1.17). Catalysed by cob(I)alamin adenosyltransferase: 105256124.
  D-Fructose 6-phosphate => D-Mannose 6-phosphate. D-Mannose 6-phosphate <=> D-Fructose 6-phosphate (R00772, EC 5.3.1.8). Catalysed by mannose-6-phosphate isomerase: Mpi (105255302).
  D-Mannose 6-phosphate <=> D-Mannose 1-phosphate (R01818, EC 5.4.2.8). Catalysed by phosphomannomutase: Pmm2 (105249091).
  D-Mannose 1-phosphate => GDP-mannose. GTP + D-Mannose 1-phosphate <=> Diphosphate + GDP-mannose (R00885, EC 2.7.7.13). Catalysed by mannose-1-phosphate guanylyltransferase: Gmppa (105256058), Gmppb (105256587).
  Glycine => 5-Aminolevulinate. Succinyl-CoA + Glycine <=> 5-Aminolevulinate + CoA + CO2 (R00830, EC 2.3.1.37). Catalysed by 5-aminolevulinate synthase: Alas (105253644).
  Dihydropteroate => Dihydrofolate. ATP + Dihydropteroate + L-Glutamate <=> ADP + Orthophosphate + Dihydrofolate (R02237, EC 6.3.2.17). Catalysed by folylpolyglutamate synthase: Fpgs1 (105259064).
  Dihydrofolate <=> Tetrahydrofolate. Tetrahydrofolate + NAD+ <=> Dihydrofolate + NADH + H+ (R00936, EC 1.5.1.3). Catalysed by dihydrofolate reductase: Dhfr (105249704).
  Dihydrofolate <=> Tetrahydrofolate. Tetrahydrofolate + NADP+ <=> Dihydrofolate + NADPH + H+ (R00939, EC 1.5.1.3). Catalysed by dihydrofolate reductase: Dhfr.
  2-Oxo-3-hydroxy-4-phosphobutanoate <=> O-Phospho-4-hydroxy-L-threonine. O-Phospho-4-hydroxy-L-threonine + 2-Oxoglutarate <=> 2-Oxo-3-hydroxy-4-phosphobutanoate + L-Glutamate (R05085, EC 2.6.1.52). Catalysed by phosphoserine aminotransferase: 105253005.
  Pyridoxine phosphate => Pyridoxal phosphate. Pyridoxine phosphate + Oxygen <=> Hydrogen peroxide + Pyridoxal phosphate (R00278, EC 1.4.3.5). Catalysed by pyridoxamine 5'-phosphate oxidase: 105252726.
  Thiamin monophosphate => Thiamine. Thiamin monophosphate + H2O <=> Thiamine + Orthophosphate (R02135, EC 3.1.3.1). Catalysed by alkaline phosphatase: Alp12 (105249422), 105250436, 105254371.
  Thiamine => Thiamin diphosphate. ATP + Thiamine <=> AMP + Thiamin diphosphate (R00619, EC 2.7.6.2). Catalysed by thiamine pyrophosphokinase: 109610170.
  L-Valine <=> 3-Methyl-2-oxobutanoic acid. L-Valine + 2-Oxoglutarate <=> 3-Methyl-2-oxobutanoic acid + L-Glutamate (R01214, EC 2.6.1.42). Catalysed by branched-chain amino acid aminotransferase: Bcat (105249673).
  3-Aminopropanal => beta-Alanine. 3-Aminopropanal + NAD+ + H2O <=> beta-Alanine + NADH + H+ (R00904, EC 1.2.1.3). Catalysed by aldehyde dehydrogenase (NAD+): Aldh (105251959), 105252397.
  7,8-Dihydroneopterin 3'-triphosphate => 7,8-Dihydroneopterin. 7,8-Dihydroneopterin 3'-triphosphate + 3 H2O <=> 7,8-Dihydroneopterin + 3 Orthophosphate (R04620, EC 3.1.3.1). Catalysed by alkaline phosphatase: Alp12, 105250436, 105254371.
  Phylloquinol => Vitamin K1 epoxide. Gla protein + Vitamin K1 epoxide + H2O <=> Gla protein precursor + Phylloquinol + CO2 + Oxygen (R05144, EC 4.1.1.90). Catalysed by vitamin K-dependent gamma-carboxylase: GC (105250361).
  Vitamin K1 epoxide => Phylloquinone. Phylloquinone + Oxidized dithiothreitol + H2O <=> Vitamin K1 epoxide + Dithiothreitol (R03511, EC 1.17.4.4). Catalysed by vitamin-K-epoxide reductase (warfarin-sensitive): Vkor (105256425).
  Heme => Heme O. Heme + H2O + trans,trans-Farnesyl diphosphate <=> Heme O + Diphosphate (R07411, EC 2.5.1.141). Catalysed by heme o synthase: Cox10 (105250136).
  Heme O => Heme A. Heme O + H2O + 2 Acceptor <=> Heme A + 2 Reduced acceptor (R07412, EC 1.17.99.9). Catalysed by heme a synthase: 105249686.
  GTP => 7,8-Dihydroneopterin 3'-triphosphate. GTP + H2O <=> 7,8-Dihydroneopterin 3'-triphosphate + Formate (R00424, EC 3.5.4.16). Catalysed by GTP cyclohydrolase IA: Pu (105250183).
  7,8-Dihydroneopterin 3'-triphosphate => 6-Pyruvoyltetrahydropterin. 7,8-Dihydroneopterin 3'-triphosphate <=> 6-Pyruvoyltetrahydropterin + Triphosphate (R04286, EC 4.2.3.12). Catalysed by 6-pyruvoyltetrahydropterin/6-carboxytetrahydropterin synthase: purple (105259019).
  6-Pyruvoyltetrahydropterin => Tetrahydrobiopterin. Tetrahydrobiopterin + 2 NADP+ <=> 6-Pyruvoyltetrahydropterin + 2 NADPH + 2 H+ (R08208, EC 1.1.1.153). Catalysed by sepiapterin reductase: Sptr (105257969).
  Menaquinol => 2,3-Epoxymenaquinone. 2,3-Epoxymenaquinone + Gla protein + H2O <=> Menaquinol + Gla protein precursor + CO2 + Oxygen (R09991, EC 4.1.1.90). Catalysed by vitamin K-dependent gamma-carboxylase: GC.
  2,3-Epoxymenaquinone => Menaquinone. 2,3-Epoxymenaquinone + Dithiothreitol <=> Menaquinone + Oxidized dithiothreitol + H2O (R09992, EC 1.17.4.4). Catalysed by vitamin-K-epoxide reductase (warfarin-sensitive): Vkor.
  NAD+ => NADP+. ATP + NAD+ <=> ADP + NADP+ (R00104, EC 2.7.1.23). Catalysed by NAD+ kinase: 105249420, Nadk2 (105257074), 112638919.
  Dihydrofolate <=> Folate. Dihydrofolate + NAD+ <=> Folate + NADH + H+ (R02235, EC 1.5.1.3). Catalysed by dihydrofolate reductase: Dhfr.
  Folate => Tetrahydrofolate. Tetrahydrofolate + 2 NAD+ <=> Folate + 2 NADH + 2 H+ (R00937, EC 1.5.1.3). Catalysed by dihydrofolate reductase: Dhfr.
  Tetrahydrofolate <=> THF-L-glutamate. ATP + Tetrahydrofolate + L-Glutamate <=> ADP + Orthophosphate + THF-L-glutamate (R00942, EC 6.3.2.17). Catalysed by folylpolyglutamate synthase: Fpgs1.
  Folate => Tetrahydrofolate. Tetrahydrofolate + 2 NADP+ <=> Folate + 2 NADPH + 2 H+ (R00940, EC 1.5.1.3). Catalysed by dihydrofolate reductase: Dhfr.
  Dihydrofolate <=> Folate. Dihydrofolate + NADP+ <=> Folate + NADPH + H+ (R02236, EC 1.5.1.3). Catalysed by dihydrofolate reductase: Dhfr.
  Enzyme N6-(dihydrolipoyl)lysine <=> Enzyme N6-(lipoyl)lysine. Enzyme N6-(dihydrolipoyl)lysine + NAD+ <=> Enzyme N6-(lipoyl)lysine + NADH + H+ (R07618, EC 1.8.1.4). Catalysed by dihydrolipoyl dehydrogenase: 105252531.
  Pyridoxal <=> Pyridoxal phosphate. Pyridoxal phosphate + H2O <=> Pyridoxal + Orthophosphate (R00173, EC 3.1.3.74). Catalysed by pyridoxal phosphate phosphatase PHOSPHO2: 105248101.
  Pyridoxal <=> Pyridoxal phosphate. ATP + Pyridoxal <=> ADP + Pyridoxal phosphate (R00174, EC 2.7.1.35). Catalysed by pyridoxine kinase: Pdxk (105252576).
  L-Methionine => S-Adenosyl-L-methionine. Orthophosphate + Diphosphate + S-Adenosyl-L-methionine <=> ATP + L-Methionine + H2O (R00177, EC 2.5.1.6). Catalysed by S-adenosylmethionine synthetase: Sam-S (105252118).
  Nicotinate => Nicotinate D-ribonucleotide. Nicotinate D-ribonucleotide + Diphosphate + ADP + Orthophosphate <=> Nicotinate + 5-Phospho-alpha-D-ribose 1-diphosphate + ATP + H2O + H+ (R01724, EC 6.3.4.21). Catalysed by nicotinate phosphoribosyltransferase: Naprt (105249124).
  Cob(I)alamin => Cobamide coenzyme. ATP + Cob(I)alamin <=> Triphosphate + Cobamide coenzyme (R01492, EC 2.5.1.17). Catalysed by cob(I)alamin adenosyltransferase: 105256124.
  Pyridoxine <=> Pyridoxine phosphate. ATP + Pyridoxine <=> ADP + Pyridoxine phosphate (R01909, EC 2.7.1.35). Catalysed by pyridoxine kinase: Pdxk.
  Pyridoxine <=> Pyridoxine phosphate. Pyridoxine + Orthophosphate <=> Pyridoxine phosphate + H2O (R01911, EC 3.1.3.74). Catalysed by pyridoxal phosphate phosphatase PHOSPHO2: 105248101.
  Retinol <=> Retinal. Retinol + NAD+ <=> Retinal + NADH + H+ (R02124, EC 1.1.1.105). Catalysed by all-trans-retinol dehydrogenase (NAD+): firl (105248667), 105251487, 105251488, 105251489, 105253640, 105256276, 105259009, 105259010, 112639353, 112639883.
  3-(4-Hydroxyphenyl)pyruvate => Homogentisate. 3-(4-Hydroxyphenyl)pyruvate + Oxygen <=> Homogentisate + CO2 (R02521, EC 1.13.11.27). Catalysed by 4-hydroxyphenylpyruvate dioxygenase: Hpd (105251359).
  L-Cysteine => [Enzyme]-S-sulfanylcysteine. [Enzyme]-cysteine + L-Cysteine <=> [Enzyme]-S-sulfanylcysteine + L-Alanine (R07460, EC 2.8.1.7). Catalysed by cysteine desulfurase: Nfs1 (105254144).
  Retinol <=> Retinal. Retinol + NADP+ <=> Retinal + NADPH + H+ (R08379, EC 1.1.1.300). Catalysed by retinol dehydrogenase 12: 105251191, 105253341, 105253342, 105253344, 105253345, 105255489, 105255507, 105255508, 105255509.
  7,8-Dihydrobiopterin => Tetrahydrobiopterin. Tetrahydrobiopterin + NADP+ <=> 7,8-Dihydrobiopterin + NADPH + H+ (R11765, EC 1.5.1.3). Catalysed by dihydrofolate reductase: Dhfr.
  THF-polyglutamate <=> THF-polyglutamate. ATP + THF-polyglutamate(n) + L-Glutamate <=> ADP + Orthophosphate + THF-polyglutamate(n+1) (R04241, EC 6.3.2.17). Catalysed by folylpolyglutamate synthase: Fpgs1.

Modules complete in this genome
  Adenine ribonucleotide biosynthesis, IMP => ADP,ATP (M00049)
  Pyrimidine ribonucleotide biosynthesis, UMP => UDP/UTP,CDP/CTP (M00052)
  C1-unit interconversion, eukaryotes (M00141)
  Glutathione biosynthesis, glutamate => glutathione (M00118)
  Coenzyme A biosynthesis, pantothenate => CoA (M00120)
  Tetrahydrobiopterin biosynthesis, GTP => BH4 (M00842)
  Lipoic acid biosynthesis, eukaryotes, octanoyl-ACP => dihydrolipoyl-H (M00882)
  Lipoic acid biosynthesis, animals and bacteria, octanoyl-ACP => dihydrolipoyl-H => dihydrolipoyl-E2 (M00883)
  Molybdenum cofactor biosynthesis, GTP => molybdenum cofactor (M00880)
